Lysine biosynthesis in Eshraghiella crossota
Subsystem of 45851.0 (lanl/friendlyNets), a genome-scale metabolic model of Eshraghiella crossota. It holds 11 reactions and 10 genes.
The model file names no subsystems; reactions are grouped by the subsystem or pathway that their identifiers have in BiGG, VMH, KEGG or MetaCyc, so a group may be only a fragment of its pathway.

1. LL-2,6-Diaminoheptanedioate 2-epimerase (rxn01974_c0), EC 5.1.1.7
   LL-2,6-Diaminopimelate <=> meso-2,6-Diaminopimelate  (cytosol)
   Genes: dapF

2. UDP-N-acetylmuramoyl-L-alanyl-D-glutamate:(L)-meso-2,6-diaminoheptanedioate gamma-ligase (ADP-forming) (rxn02011_c0), EC 6.3.2.13
   UDP-N-acetylmuramoyl-L-alanyl-D-glutamate + ATP + meso-2,6-Diaminopimelate => ADP + Phosphate + H+ + UDP-N-acetylmuramoyl-L-alanyl-D-gamma-glutamyl-meso-2-6-diaminopimelate  (cytosol)
   Genes: NQ527_RS08385

3. UDP-N-acetylmuramoyl-L-alanyl-D-glutamyl-meso-2,6-diaminoheptanedioate:D-alanyl-D-alanine ligase(ADP-forming) (rxn03164_c0), EC 6.3.2.10, 6.3.2.15
   ATP + Ala-Ala + UDP-N-acetylmuramoyl-L-alanyl-D-gamma-glutamyl-meso-2-6-diaminopimelate => ADP + Phosphate + H+ + UDP-N-acetylmuramoyl-L-alanyl-D-glutamyl-6-carboxy-L-lysyl-D-alanyl- D-alanine  (cytosol)
   Genes: NQ527_RS08395

4. meso-2,6-diaminoheptanedioate:NADP+ oxidoreductase (deaminating) (rxn01991_c0), EC 1.4.1.16
   H2O + NADP + meso-2,6-Diaminopimelate <=> L-2-Amino-6-oxopimelate + NADPH + NH3 + H+  (cytosol)
   Genes: NQ527_RS08190

5. rxn03012 (rxn03012_c0), EC 3.5.99.-
   L-2-Amino-6-oxopimelate => H2O + H+ + tetrahydrodipicolinate  (cytosol)

6. 2,3,4,5-Tetrahydrodipicolinate:NADP+ oxidoreductase (rxn02929_c0), EC 1.3.1.26
   NADP + tetrahydrodipicolinate <=> NADPH + H+ + Dihydrodipicolinate  (cytosol)
   Genes: dapB

7. 2,3,4,5-tetrahydrodipicolinate:NADP+ 4-oxidoreductase (rxn39452_c0)
   H2O + NADP + tetrahydrodipicolinate <=> NADPH + H+ + (2S,4S)-4-Hydroxy-2,3,4,5-tetrahydrodipicolinate  (cytosol)
   Genes: dapB

8. L-aspartate-4-semialdehyde hydro-lyase [adding pyruvate and cyclizing; (2S,4S)-4-hydroxy-2,3,4,5-tetrahydrodipicolinate-forming] (rxn40037_c0), EC 4.3.3.7
   Pyruvate + L-Aspartate4-semialdehyde <=> (2S,4S)-4-Hydroxy-2,3,4,5-tetrahydrodipicolinate + H2O + H+  (cytosol)
   Genes: dapA

9. 2,3,4,5-tetrahydrodipicolinate:NAD+ 4-oxidoreductase (rxn39451_c0), EC 1.17.1.8
   H2O + NAD + tetrahydrodipicolinate <=> NADH + H+ + (2S,4S)-4-Hydroxy-2,3,4,5-tetrahydrodipicolinate  (cytosol)
   Genes: dapB

10. meso-2,6-diaminoheptanedioate carboxy-lyase (L-lysine-forming) (rxn00313_c0), EC 4.1.1.20
   H+ + meso-2,6-Diaminopimelate => CO2 + L-Lysine  (cytosol)
   Genes: NQ527_RS07520 or NQ527_RS08705 or NQ527_RS07195

11. LL-2,6-diaminoheptanedioate:2-oxoglutarate aminotransferase (rxn07441_c0), EC 2.6.1.83
   2-Oxoglutarate + LL-2,6-Diaminopimelate => tetrahydrodipicolinate + H2O + L-Glutamate + H+  (cytosol)
   Genes: NQ527_RS09870